One subsystem of BOFsensitivity_HTf1 (jdtibochab/sensitivityAnalysis), a genome-scale metabolic model of an organism or community that the file does not name: 18 reactions and 15 genes.

1. 2-Acetolactate pyruvate-lyase (carboxylating), chloroplast, EC 2.2.1.6
   2-(alpha-Hydroxyethyl)thiamine diphosphate + Pyruvate -> (S)-2-Acetolactate + Thiamine diphosphate  (chloroplast)
   Genes: (maker_Scaffold_65-augustus-gene-0.278 and maker_Scaffold_2223-augustus-gene-0.15) or (maker_Scaffold_65-augustus-gene-0.278 and maker_Scaffold_93-snap-gene-0.57) or (maker_Scaffold_65-augustus-gene-0.278 and snap_masked_Scaffold_2223-abinit-gene-0.12)
   Note: Ma et al. and Ding et al. measured the toxicity of acetolactate synthase-inhibiting herbicides on Chlorella vulgaris. However, they did not directly isolate or measure acetolactate synthase activity in Chlorella vulgaris. Subcellular localization prediction methods determine that the reaction most likely takes place in the chloroplast. Gene homology with C. variabilis, C. subellipsoidea, and C. reinhardtii was identified. Reaction from C. reinhardtii.

2. 2-Acetolactate pyruvate-lyase (carboxylating), mitochondria, EC 2.2.1.6
   2-(alpha-Hydroxyethyl)thiamine diphosphate + Pyruvate -> (S)-2-Acetolactate + Thiamine diphosphate  (mitochondria)
   Genes: (maker_Scaffold_65-augustus-gene-0.278 and maker_Scaffold_2223-augustus-gene-0.15) or (maker_Scaffold_65-augustus-gene-0.278 and maker_Scaffold_93-snap-gene-0.57) or (maker_Scaffold_65-augustus-gene-0.278 and snap_masked_Scaffold_2223-abinit-gene-0.12)
   Note: Kreuzberg et al. determined from protoplast induction with autolysine and fractionation that pyruvate dehydrogenase is equally distributed between the chloroplasts and mitochondria in C. reinhardtii. Gene homology with C. variabilis and C. reinhardtii was identified. Protein localization methods indicated the presence of the protein in each the mitochondrion and the chloroplast. Reactions from C. reinhardtii, with the dihydrolipoamide acetyltransferase (E2) reaction also being added to the chloroplast.

3. butanal:NAD+ oxidoreductase (CoA-acylating), EC 1.2.1.10
   Butanal + CoA + NAD+ -> Butanoyl-CoA + H+ + NADH  (cytoplasm)
   Note: Pyruvate is degraded in at bioclastic cleavage by pyruvate fromate and acetyl-CoA, wbicb is furtber reduced to acetaldebyde by acetaldebyde dehydrogenase.

4. butanoyl-CoA:acetate CoA transferase, EC 2.8.3.8
   Acetate + Butanoyl-CoA <-> Acetyl-CoA + Butyrate (n-C4:0)  (cytoplasm)
   Note: Homolog to Giardia lamblia with Chlorella NC64, acetyl-CoA synthetase [ADP forming] (XM_001705692)

5. butanoyl-CoA:(acceptor) 2,3-oxidoreductase, EC 1.3.99.2
   Butanoyl-CoA + NAD+ <-> Crotonoyl-CoA + H+ + NADH  (cytoplasm)
   Genes: genemark_Scaffold_888-abinit-gene-0.47

6. 3-Hydroxybutanoyl-CoA hydro-lyase, EC 4.2.1.17, 5.3.3.8
   (S)-3-Hydroxybutanoyl-CoA <-> Crotonoyl-CoA + H2O  (cytoplasm)
   Genes: (maker_Scaffold_1108-snap-gene-0.33) or (maker_Scaffold_90-augustus-gene-0.15)
   Note: No references. Subcellular localization prediction methods indicate that the reaction most likely takes place in the cytoplasm and maybe also the mitochondria. Gene matches with C. variabilis, C. subellipsoidea, and C. reinhardtii were identified. Reaction from C. reinhardtii.

7. butanal:NAD+ oxidoreductase (CoA-acylating), chloroplast, EC 1.2.1.10
   Butanal + CoA + NAD+ -> Butanoyl-CoA + H+ + NADH  (chloroplast)
   Note: Pyruvate is degraded in at bioclastic cleavage by pyruvate fromate and acetyl-CoA, wbicb is furtber reduced to acetaldebyde by acetaldebyde dehydrogenase.

8. butanol synthase, EC 1.1.1.-
   Butanal + H+ + NADH -> 1-Butanol + NAD+  (cytoplasm)
   Genes: maker_Scaffold_249-augustus-gene-0.59

9. butanol synthase (NADPH), EC 1.1.1.-
   Butanal + H+ + NADPH -> 1-Butanol + NADP+  (cytoplasm)
   Genes: maker_Scaffold_249-augustus-gene-0.59

10. 3-Hydroxybutanoate:NAD+ oxidoreductase, mitochondria, EC 1.1.1.30
   (R)-3-Hydroxybutanoate + NAD+ <-> Acetoacetate + H+ + NADH  (mitochondria)
   Genes: maker_Scaffold_363-augustus-gene-0.155 or maker_Scaffold_1122-snap-gene-0.30 or maker_Scaffold_102-augustus-gene-0.32

11. 3-Hydroxybutanoate:NAD+ oxidoreductase, glyoxysome, EC 1.1.1.30
   (R)-3-Hydroxybutanoate + NAD+ <-> Acetoacetate + H+ + NADH  (glyoxysome)
   Genes: maker_Scaffold_363-augustus-gene-0.155 or maker_Scaffold_1122-snap-gene-0.30 or maker_Scaffold_102-augustus-gene-0.32

12. succinate-semialdehyde:NAD+ oxidoreductase, chloroplast, EC 1.2.1.24
   H2O + NAD+ + Succinic semialdehyde -> 2 H+ + NADH + Succinate  (chloroplast)
   Genes: genemark_Scaffold_1526-abinit-gene-0.21
   Note: No references. Subcellular localization prediction methods were unable to determine the location of the reaction, so the reaction is placed in the cytoplasm along with neighboring reactions. Gene matches with C. variabilis and C. subellipsoidea were identified. Reaction from C. reinhardtii.

13. succinate-semialdehyde:NAD+ oxidoreductase, mitochondria, EC 1.2.1.24
   H2O + NAD+ + Succinic semialdehyde -> 2 H+ + NADH + Succinate  (mitochondria)
   Genes: genemark_Scaffold_1526-abinit-gene-0.21
   Note: No references. Subcellular localization prediction methods were unable to determine the location of the reaction, so the reaction is placed in the cytoplasm along with neighboring reactions. Gene matches with C. variabilis and C. subellipsoidea were identified. Reaction from C. reinhardtii.

14. 3-Hydroxybutanoyl-CoA hydro-lyase, mitochondria, EC 4.2.1.17, 5.3.3.8
   (S)-3-Hydroxybutanoyl-CoA <-> Crotonoyl-CoA + H2O  (mitochondria)
   Genes: (maker_Scaffold_23-augustus-gene-0.68) or (maker_Scaffold_1108-snap-gene-0.33) or (maker_Scaffold_90-augustus-gene-0.15) or (maker_Scaffold_805-augustus-gene-0.120)
   Note: No references. Subcellular localization prediction methods indicate that the reaction most likely takes place in the cytoplasm and maybe also the mitochondria. Gene matches with C. variabilis, C. subellipsoidea, and C. reinhardtii were identified. Reaction from C. reinhardtii.

15. 3-Hydroxybutanoyl-CoA:NAD+ oxidoreductase, EC 4.2.1.17, 5.3.3.8
   (S)-3-Hydroxybutanoyl-CoA + NAD+ -> Acetoacetyl-CoA + H+ + NADH  (cytoplasm)
   Genes: (maker_Scaffold_1108-snap-gene-0.33) or (maker_Scaffold_90-augustus-gene-0.15)
   Note: No references. Subcellular localization prediction methods indicate that the reaction most likely takes place in the cytoplasm and maybe also the mitochondria. Gene matches with C. variabilis and C. subellipsoidea were identified. Reaction from C. reinhardtii.

16. 3-Hydroxybutanoyl-CoA:NADP+ oxidoreductase, EC 1.1.1.157
   Acetoacetyl-CoA + H+ + NADPH <-> (S)-3-Hydroxybutanoyl-CoA + NADP+  (cytoplasm)
   Genes: maker_Scaffold_1221-augustus-gene-0.36
   Note: No references. Subcellular localization prediction methods indicate that the reaction most likely takes place in the cytoplasm and maybe also the mitochondria. Gene matches with C. variabilis and C. subellipsoidea were identified. Reaction from C. reinhardtii.

17. 3-Hydroxybutanoyl-CoA:NADP+ oxidoreductase, mitochondria, EC 1.1.1.157
   Acetoacetyl-CoA + H+ + NADPH <-> (S)-3-Hydroxybutanoyl-CoA + NADP+  (mitochondria)
   Genes: maker_Scaffold_1221-augustus-gene-0.36
   Note: No references. Subcellular localization prediction methods indicate that the reaction most likely takes place in the cytoplasm and maybe also the mitochondria. Gene matches with C. variabilis and C. subellipsoidea were identified. Reaction from C. reinhardtii.

18. 3-Hydroxybutanoyl-CoA:NAD+ oxidoreductase, mitochondria, EC 4.2.1.17, 5.3.3.8
   (S)-3-Hydroxybutanoyl-CoA + NAD+ -> Acetoacetyl-CoA + H+ + NADH  (mitochondria)
   Genes: (maker_Scaffold_1108-snap-gene-0.33) or (maker_Scaffold_90-augustus-gene-0.15) or (maker_Scaffold_805-augustus-gene-0.120)
   Note: No references. Subcellular localization prediction methods indicate that the reaction most likely takes place in the cytoplasm and maybe also the mitochondria. Gene matches with C. variabilis and C. subellipsoidea were identified. Reaction from C. reinhardtii.

Subsystem: Butanoate metabolism